One subsystem of Achromobacter xylosoxidans GCA_001558915.2 (cristalzucsd/Achromobacter_xylosoxidans), a genome-scale metabolic model of Achromobacter xylosoxidans: 6 reactions and 8 genes.
The model file names no subsystems; reactions are grouped by the subsystem or pathway that their identifiers have in BiGG, VMH, KEGG or MetaCyc, so a group may be only a fragment of its pathway.

1. Methylglyoxal synthase, EC 4.2.3.3
   Dihydroxyacetone phosphate => Phosphate + Methylglyoxal  (cytoplasm)
   Genes: G_AVC42865__46__1 [AVC42865.1]

2. Lactoylglutathione lyase, EC 4.4.1.5
   Reduced glutathione + Methylglyoxal => (R)-S-Lactoylglutathione  (cytoplasm)
   Genes: G_AMG43536__46__1 [AMG43536.1]

3. Hydroxyacylglutathione hydrolase, EC 3.1.2.6
   (R)-S-Lactoylglutathione + H2O => H+ + Reduced glutathione + D-Lactate  (cytoplasm)
   Genes: G_AMG43654__46__1 [AMG43654.1]

4. Aldose reductase (methylglyoxal), EC 1.1.1.-
   H+ + Methylglyoxal + NADPH => NADP+ + Acetol cytosol  (cytoplasm)
   Genes: G_AMG45067__46__1 [AMG45067.1] or G_AMG47299__46__1 [AMG47299.1] or G_AMG45402__46__1 [AMG45402.1]

5. Aldose reductase (methylglyoxal) (nadh)
   H+ + Methylglyoxal + NADH => NAD+ + Acetol cytosol  (cytoplasm)
   Genes: G_AVC42697__46__1 [AVC42697.1]

6. D-Lactaldehyde:NAD+ 1-oxidoreductase, EC 1.1.1.79, 1.1.1.78
   H+ + Methylglyoxal + NADH => NAD+ + D-Lactaldehyde  (cytoplasm)
   Genes: G_AMG45914__46__1 [AMG45914.1]

Genes: G_AMG43536__46__1, G_AMG43654__46__1, G_AMG45067__46__1, G_AMG47299__46__1, G_AMG45402__46__1, G_AVC42697__46__1, G_AMG45914__46__1, G_AVC42865__46__1

Subsystem: Methylglyoxal Metabolism